output_orthofinder_from_HS (PaulineGHG/aucomana): genome-scale metabolic model of an organism or community that the file does not name (continued)
- reductive acetyl coenzyme A pathway I (homoacetogenic bacteria): 2, 1
- conversion of succinate to propanoate: 2, 2
- peptidoglycan biosynthesis I (meso-diaminopimelate containing): 2, 2
- NAD phosphorylation and transhydrogenation: 2, 3
- mitochondrial NADPH production (yeast): 2, 14
- NAD phosphorylation and dephosphorylation: 2, 3
- aerobic respiration I (cytochrome c): 2, 17
- NADH to cytochrome bd oxidase electron transfer I: 2, 16
- NAD salvage pathway III (to nicotinamide riboside): 2, 5
- NAD biosynthesis from 2-amino-3-carboxymuconate semialdehyde: 2, 2
- nitrate reduction V (assimilatory): 2, 9
- PWY-8187: 2, 2
- L-citrulline degradation: 2, 5
- methylgallate degradation: 2, 3
- protocatechuate degradation I (meta-cleavage pathway): 2, 3
- CO2 fixation into oxaloacetate (anaplerotic): 2, 3
- sucrose degradation IV (sucrose phosphorylase): 2, 2
- chitin biosynthesis: 2, 2
- L-cysteine biosynthesis IX (Trichomonas vaginalis): 2, 3
- cardiolipin biosynthesis II: 2, 3
- phosphatidylglycerol biosynthesis II (non-plastidic): 2, 3
- phosphatidylglycerol biosynthesis I (plastidic): 2, 3
- cardiolipin biosynthesis III: 2, 3
- cardiolipin biosynthesis I: 2, 3
- L-phenylalanine degradation II (anaerobic): 2, 3
- phosphatidylethanolamine biosynthesis I: 2, 2
- starch degradation V: 2, 2
- phospholipases: 2, 3
- L-phenylalanine biosynthesis III (cytosolic, plants): 2, 2
- L-threonine degradation I: 2, 5
- pyruvate fermentation to acetate V: 2, 3
- cyanate degradation: 2, 3
- hydrogen to fumarate electron transfer: 2, 15
- glycerol-3-phosphate to fumarate electron transfer: 2, 8
- canavanine biosynthesis: 2, 3
- two-component alkanesulfonate monooxygenase: 2, 5
- molybdopterin biosynthesis: 2, 4
- thiamine diphosphate biosynthesis II (Bacillus): 2, 2
- thiamine diphosphate biosynthesis I (E. coli): 2, 2
- chitin degradation II (Vibrio): 2, 1
- lipoate biosynthesis and incorporation III (Bacillus): 2, 2
- lipoate salvage II: 2, 1
- diacylglycerol and triacylglycerol biosynthesis: 2, 2
- L-proline degradation I: 2, 1
- ubiquinol-6 biosynthesis from 4-aminobenzoate (yeast): 2, 2
- [2Fe-2S] iron-sulfur cluster biosynthesis: 2, 3
- hypoglycin biosynthesis: 2, 4
- luteolin triglucuronide degradation: 2, 1
- nitrate reduction IX (dissimilatory): 2, 11
- sphingolipid biosynthesis (yeast): 2, 1
- ophthalmate biosynthesis: 2, 2
- bryostatin biosynthesis: 2, 1
- pederin biosynthesis: 2, 1
- bis(guanylyl molybdopterin) cofactor sulfurylation: 2, 3
- formaldehyde oxidation II (glutathione-dependent): 2, 3
- sucrose degradation V (sucrose alpha-glucosidase): 2, 4
- lipoate salvage I: 2, 1
- cob(II)yrinate a,c-diamide biosynthesis II (late cobalt incorporation): 2, 1
- di-trans,poly-cis-undecaprenyl phosphate biosynthesis: 2, 3
- ubiquinol-6 biosynthesis from 4-hydroxybenzoate (eukaryotic): 2, 2
- ubiquinol-7 biosynthesis (eukaryotic): 2, 2
- ubiquinol-10 biosynthesis (eukaryotic): 2, 2
- spermine and spermidine degradation I: 2, 1
- queuosine biosynthesis III (queuosine salvage): 2, 2
- lipoate biosynthesis and incorporation II: 2, 2
- NADH to cytochrome bd oxidase electron transfer II: 2, 17
- succinate to cytochrome bd oxidase electron transfer: 2, 9
- aerobic respiration II (cytochrome c) (yeast): 2, 18
- nitrate reduction VIIIb (dissimilatory): 2, 20
- oleate beta-oxidation (thioesterase-dependent, yeast): 2, 3
- theophylline degradation: 2, 4
- caffeine degradation III (bacteria, via demethylation): 2, 4
- lipoate biosynthesis and incorporation I: 2, 2
- spermidine biosynthesis I: 2, 2
- L-cysteine biosynthesis VII (from S-sulfo-L-cysteine): 2, 2
- assimilatory sulfate reduction III: 2, 4
- lactose and galactose degradation I: 2, 3
- thiamine salvage I: 2, 2
- trehalose biosynthesis I: 2, 2
- UDP-N-acetyl-alpha-D-mannosaminouronate biosynthesis: 2, 2
- xanthine and xanthosine salvage: 2, 2
- D-xylose degradation I: 2, 2
- L-carnitine degradation III: 1, 1
- L-malate degradation II: 1, 1
- phosphatidate biosynthesis (yeast): 1, 1
- photosynthesis light reactions: 1, 1
- NADPH to cytochrome c oxidase via plastocyanin: 1, 1
- formate oxidation to CO2: 1, 7
- oxalate degradation VI: 1, 7
- oxalate degradation III: 1, 7
- tetrahydropteridine recycling: 1, 1
- fructose degradation: 1, 1
- cyclopropane fatty acid (CFA) biosynthesis: 1, 1
- cis-vaccenate biosynthesis: 1, 1
- plastoquinol-9 biosynthesis II: 1, 1
- NAD salvage pathway IV (from nicotinamide riboside): 1, 1
- NAD biosynthesis III (from nicotinamide): 1, 1
- malonate decarboxylase activation: 1, 1
- quinate degradation I: 1, 1
- quinate degradation II: 1, 1
- gallate biosynthesis: 1, 1
- vancomycin resistance II: 1, 1
- 4-hydroxy-4-methyl-L-glutamate biosynthesis: 1, 1
- trans-4-hydroxy-L-proline degradation I: 1, 1
- 8-amino-7-oxononanoate biosynthesis III: 1, 1
- molybdenum cofactor biosynthesis: 1, 1
- 2-aminoethylphosphonate degradation I: 1, 2
- sulfoacetaldehyde degradation IV: 1, 2
- triethylamine degradation: 1, 2
- cis-genanyl-CoA degradation: 1, 1
- ethanol degradation III: 1, 1
- acetate conversion to acetyl-CoA: 1, 1
- glycine degradation (Stickland reaction): 1, 2
- pyruvate fermentation to (R)-acetoin I: 1, 6
- pyruvate fermentation to (R)-acetoin II: 1, 6
- ethylmalonyl-CoA pathway: 1, 4
- isopropanol biosynthesis (engineered): 1, 4
- acetyl-CoA fermentation to butanoate: 1, 4
- pyruvate fermentation to acetone: 1, 4
- acetoacetate degradation (to acetyl CoA): 1, 4
- polyhydroxybutanoate biosynthesis: 1, 4
- ketogenesis: 1, 4
- jadomycin biosynthesis: 1, 4
- fatty acid biosynthesis initiation (type I): 1, 4
- phosphate acquisition: 1, 1
- N-acetylneuraminate and N-acetylmannosamine degradation II: 1, 1
- alkane biosynthesis I: 1, 1
- 4-aminobenzoate biosynthesis II: 1, 1
- menaquinol-8 biosynthesis: 1, 1
- PWY-8072: 1, 2
- ansatrienin biosynthesis: 1, 2
- L-alanine degradation I: 1, 2
- pyruvate fermentation to ethanol II: 1, 4
- acetaldehyde biosynthesis I: 1, 4
- allantoin degradation to ureidoglycolate I (urea producing): 1, 1
- melibiose degradation: 1, 1
- putrescine degradation IV: 1, 1
- putrescine degradation V: 1, 1
- adenosine nucleotides degradation III: 1, 1
- acridone alkaloid biosynthesis: 1, 2
- 4-hydroxy-2(1H)-quinolone biosynthesis: 1, 2
- arginine dependent acid resistance: 1, 2
- putrescine biosynthesis II: 1, 2
- L-arginine degradation IV (arginine decarboxylase/agmatine deiminase pathway): 1, 2
- L-asparagine biosynthesis II: 1, 2
- L-asparagine biosynthesis I: 1, 1
- L-aspartate degradation I: 1, 1
- L-aspartate biosynthesis: 1, 1
- L-asparagine degradation I: 1, 3
- beta-alanine biosynthesis III: 1, 1
- ATP biosynthesis: 1, 10
- glycine betaine biosynthesis II (Gram-positive bacteria): 1, 1
- glycine betaine biosynthesis III (plants): 1, 1
- choline degradation IV: 1, 1
- maltose degradation: 1, 1
- kojibiose degradation: 1, 1
- trehalose degradation III: 1, 1
- PWY-8184: 1, 1
- anteiso-branched-chain fatty acid biosynthesis: 1, 1
- L-isoleucine degradation II: 1, 1
- L-isoleucine degradation I: 1, 1
- L-leucine degradation III: 1, 1
- L-leucine degradation IV (Stickland reaction): 1, 1
- odd iso-branched-chain fatty acid biosynthesis: 1, 1
- L-leucine degradation I: 1, 1
- L-leucine degradation V (oxidative Stickland reaction): 1, 1
- even iso-branched-chain fatty acid biosynthesis: 1, 1
- L-valine degradation II: 1, 1
- L-valine degradation I: 1, 1
- L-valine degradation III (oxidative Stickland reaction): 1, 1
- methanol oxidation to formaldehyde IV: 1, 2
- salinosporamide A biosynthesis: 1, 2
- bacilysin biosynthesis: 1, 2
- L-tyrosine biosynthesis II: 1, 2
- L-phenylalanine biosynthesis II: 1, 2
- L-tyrosine biosynthesis III: 1, 2
- cobalamin salvage (eukaryotic): 1, 2
- adenosylcobinamide-GDP biosynthesis from cobyrinate a,c-diamide: 1, 1
- UTP and CTP dephosphorylation II: 1, 1
- pyrimidine nucleobases salvage II: 1, 1
- D-arabinose degradation II: 1, 1
- D-galactonate degradation: 1, 1
- L-glucose degradation: 1, 1
- alginate degradation: 1, 1
- anguibactin biosynthesis: 1, 2
- vibriobactin biosynthesis: 1, 2
- acinetobactin biosynthesis: 1, 2
- bacillibactin biosynthesis: 1, 2
- phosphatidate metabolism, as a signaling molecule: 1, 1
- uracil degradation I (reductive): 1, 1
- NADH to dimethyl sulfoxide electron transfer: 1, 5
- L-alanine degradation II (to D-lactate): 1, 2
- PWY-8274: 1, 2
- PWY-8188: 1, 2
- demethylmenaquinol-8 biosynthesis I: 1, 1
- fatty acid beta-oxidation III (unsaturated, odd number): 1, 1
- colibactin biosynthesis: 1, 2
- shinorine biosynthesis: 1, 2
- formate to trimethylamine N-oxide electron transfer: 1, 6
- stellatic acid biosynthesis: 1, 1
- methyl phomopsenoate biosynthesis: 1, 1
- nicotine degradation I (pyridine pathway): 1, 2
- 4-aminobutanoate degradation I: 1, 2
- 4-aminobutanoate degradation II: 1, 2
- 4-aminobutanoate degradation V: 1, 2
- D-galactarate degradation II: 1, 1
- 2-O-alpha-mannosyl-D-glycerate degradation: 1, 2
- Salmonella enterica serotype O:6,7 O antigen biosynthesis: 1, 1
- Escherichia coli serotype O:183/Shigella boydii serotype O:10 O antigen biosynthesis: 1, 1
- Escherichia coli serotype O:77/Salmonella enterica serotype O:6,14 O antigen biosynthesis: 1, 1
- Escherichia coli serotype O:107 O antigen biosynthesis: 1, 1
- Escherichia coli serotype O:55/Salmonella enterica serotype O:50 O antigen biosynthesis: 1, 1
- Escherichia coli serotype O:111/Salmonella enterica serotype O:35 O antigen biosynthesis: 1, 1
- Escherichia coli serotype O:117 O antigen biosynthesis: 1, 1
- Escherichia coli serotype O:177 O antigen biosynthesis: 1, 1
- Escherichia coli serotype O:86 O antigen biosynthesis: 1, 1
- Escherichia coli serotype O:127 O antigen biosynthesis: 1, 1
- Salmonella enterica serotype O:18 O antigen biosynthesis: 1, 1
- Escherichia coli serotype O:15 O antigen biosynthesis: 1, 1
- Escherichia coli serotype O:169 O antigen biosynthesis: 1, 1
- Escherichia coli serotype O:149/Shigella boydii serotype O1 O antigen biosynthesis: 1, 1
- Escherichia coli serotype O:9a O antigen biosynthesis: 1, 1
- Escherichia coli serotype O:21/Salmonella enterica serotype O:38 O antigen biosynthesis: 1, 1
- Escherichia coli serotype O:51/Salmonella enterica serotype O:57 O antigen biosynthesis: 1, 1
- Escherichia coli serotype O:8 O antigen biosynthesis: 1, 1
- Escherichia coli serotype O:56 O antigen biosynthesis: 1, 1
- Escherichia coli serotype O:128 O antigen biosynthesis: 1, 1
- Escherichia coli serotype O:152 O antigen biosynthesis: 1, 1
- Escherichia coli serotype O:157/Salmonella enterica serotype O:30 O antigen biosynthesis: 1, 1
- Salmonella enterica serotype O:13 O antigen biosynthesis: 1, 1
- Escherichia coli serotype O:49 O antigen biosynthesis: 1, 1
- Escherichia coli serotype O:50 O antigen biosynthesis: 1, 1
- Escherichia coli serotype O:7 O antigen biosynthesis: 1, 1
- Shigella boydii serotype 6 O antigen biosynthesis: 1, 1
- Escherichia coli serotype O:71/Salmonella enterica serotype O:28ac O antigen biosynthesis: 1, 1
- Escherichia coli serotype O:52 O antigen biosynthesis: 1, 1
- Escherichia coli serotype O:2 O antigen biosynthesis: 1, 1
- Escherichia coli serotype O:104 O antigen biosynthesis: 1, 1
- Escherichia coli serotype O:9 O antigen biosynthesis: 1, 1
- Salmonella enterica serotype O:39 O antigen biosynthesis: 1, 1
- D-glucarate degradation II: 1, 2
- D-gluconate degradation: 1, 1
- L-idonate degradation: 1, 1
- sorbitol biosynthesis II: 1, 1
- chitin degradation I (archaea): 1, 2
- L-glutamine degradation II: 1, 2
- L-asparagine biosynthesis III (tRNA-dependent): 1, 11
- L-glutamine degradation I: 1, 11
- glutaminyl-tRNAgln biosynthesis via transamidation: 1, 11
- L-glutamine biosynthesis I: 1, 1
- ammonia assimilation cycle I: 1, 1
- ammonia assimilation cycle II: 1, 1
- glutathione-peroxide redox reactions: 1, 1
- homoglutathione biosynthesis: 1, 1
- ergothioneine biosynthesis I (bacteria): 1, 1
- L-glutamate degradation IX (via 4-aminobutanoate): 1, 2
- L-glutamate biosynthesis III: 1, 3
- glycerol degradation II: 1, 1
- glycolate and glyoxylate degradation III: 1, 3
- glycine biosynthesis I: 1, 1
- glycine betaine degradation II (mammalian): 1, 1
- glutathionylspermidine biosynthesis: 1, 2
- erythro-tetrahydrobiopterin biosynthesis I: 1, 1
- preQ0 biosynthesis: 1, 1
- threo-tetrahydrobiopterin biosynthesis: 1, 1
- guanine and guanosine salvage III: 1, 1
- guanine and guanosine salvage II: 1, 2
- 6-hydroxymethyl-dihydropterin diphosphate biosynthesis V (Pyrococcus): 1, 1
- heme a biosynthesis: 1, 1
- acyl carrier protein activation: 1, 2
- L-methionine salvage from L-homocysteine: 1, 1
- mono-trans, poly-cis decaprenyl phosphate biosynthesis: 1, 1
- salicylate biosynthesis I: 1, 2
- Kdo transfer to lipid IVA II: 1, 1
- Kdo transfer to lipid IVA I: 1, 1
- 2-deoxy-D-glucose 6-phosphate degradation: 1, 1
- lactose degradation II: 1, 2
- L-rhamnose degradation II: 1, 1
- L-lactaldehyde degradation (aerobic): 1, 1
- L-lactaldehyde degradation (anaerobic): 1, 1
- PWY0-1601: 1, 2
- desferrioxamine E biosynthesis: 1, 2
- bisucaberin biosynthesis: 1, 2
- desferrioxamine B biosynthesis: 1, 2
- aminopropylcadaverine biosynthesis: 1, 2
- lupanine biosynthesis: 1, 2
- mupirocin biosynthesis: 1, 1
- fatty acid biosynthesis (plant mitochondria): 1, 1
- D-xylose degradation IV: 1, 2
- L-arabinose degradation IV: 1, 2
- mannitol cycle: 1, 1
- mannitol degradation I: 1, 1
- mannitol degradation II: 1, 1
- PWY3O-1743: 1, 1
- mannitol biosynthesis: 1, 1
- L-cysteine degradation III: 1, 1
- L-histidine degradation III: 1, 1
- propanoyl CoA degradation I: 1, 1
- S-methyl-5'-thioadenosine degradation IV: 1, 1
- S-methyl-5'-thioadenosine degradation I: 1, 1
- myo-inositol biosynthesis: 1, 1
- N-acetylglucosamine degradation II: 1, 1
- PWY-8148: 1, 1
- Fe(II) oxidation: 1, 12
- NADH to cytochrome bo oxidase electron transfer I: 1, 12
- aldoxime degradation: 1, 1
- L-ornithine degradation II (Stickland reaction): 1, 1
- putrescine biosynthesis III: 1, 1
- superpathway of ornithine degradation: 1, 1
- syringate degradation: 1, 2
- chloramphenicol biosynthesis: 1, 3
- phosphopantothenate biosynthesis II: 1, 1
- superpathway of coenzyme A biosynthesis III (mammals): 1, 1
- Methanobacterium thermoautotrophicum biosynthetic metabolism: 1, 1
- D-sorbitol biosynthesis I: 1, 1
- sucrose biosynthesis III: 1, 1
- phenylethylamine degradation II: 1, 1
- phenylethylamine degradation I: 1, 1
- phenylethanol degradation: 1, 1
- styrene degradation: 1, 1
- sulfoacetaldehyde degradation I: 1, 3
- sulfolactate degradation II: 1, 3
- superpathway of phospholipid biosynthesis II (plants): 1, 1
- streptomycin biosynthesis: 1, 1
- CDP-6-deoxy-D-gulose biosynthesis: 1, 1
- starch degradation III: 1, 1
- 3-dimethylallyl-4-hydroxybenzoate biosynthesis: 1, 1
- beta-alanine biosynthesis II: 1, 1
- (S)-propane-1,2-diol degradation: 1, 2
- PRPP biosynthesis: 1, 1
- 4-amino-2-methyl-5-diphosphomethylpyrimidine biosynthesis: 1, 1
- hydroxymethylpyrimidine salvage: 1, 1
- L-arginine degradation VI (arginase 2 pathway): 1, 1
- L-proline biosynthesis III: 1, 1
- superpathway of glycolysis, pyruvate dehydrogenase, TCA, and glyoxylate bypass: 1, 1
- reductive monocarboxylic acid cycle: 1, 4
- queuosine biosynthesis II (queuine salvage): 1, 1
- NADH to fumarate electron transfer: 1, 4
- roseoflavin biosynthesis: 1, 1
- ribose phosphorylation: 1, 1
- putrescine degradation III: 1, 1
- 4-methylcatechol degradation (ortho cleavage): 1, 1
- 4-chloronitrobenzene degradation: 1, 1
- jasmonic acid biosynthesis: 1, 2
- L-phenylalanine degradation III: 1, 2
- L-phenylalanine degradation VI (Stickland reaction): 1, 2
- penicillin G and penicillin V biosynthesis: 1, 1
- phenylacetate degradation II (anaerobic): 1, 1
- L-glutamate degradation XI (reductive Stickland reaction): 1, 1
- D-myo-inositol (1,4,5)-trisphosphate degradation: 1, 1
- thymine degradation: 1, 1
- 8-oxo-(d)GTP detoxification I: 1, 1
- 8-amino-7-oxononanoate biosynthesis I: 1, 1
- 8-amino-7-oxononanoate biosynthesis IV: 1, 1
- 8-amino-7-oxononanoate biosynthesis II: 1, 1
- (R)-cysteate degradation: 1, 1
- coenzyme M biosynthesis II: 1, 1
- sulfolactate degradation III: 1, 1
- hydrogen production V: 1, 6
- tRNA methylation (yeast): 1, 1
- starch degradation II: 1, 1
- thiamine diphosphate biosynthesis III (Staphylococcus): 1, 1
- chitin degradation III (Serratia): 1, 1
- selenate reduction: 1, 2
- lipoate biosynthesis and incorporation (yeast): 1, 1
- UDP-N-acetyl-alpha-D-fucosamine biosynthesis: 1, 3
- UDP-N-acetyl-alpha-D-quinovosamine biosynthesis: 1, 3
- 2-acetamido-4-amino-2,4,6-trideoxy-alpha-D-galactosyl-diphospho-ditrans,octacis-undecaprenol biosynthesis: 1, 3
- UDP-N,N'-diacetylbacillosamine biosynthesis: 1, 3
- UDP-yelosamine biosynthesis: 1, 3
- heptadecane biosynthesis: 1, 1
- L-phenylalanine degradation V: 1, 1
- tunicamycin biosynthesis: 1, 4
- ethylene biosynthesis II (microbes): 1, 1
- L-arginine degradation I (arginase pathway): 1, 1
- phospholipid remodeling (phosphatidylethanolamine, yeast): 1, 2
- (5R)-carbapenem carboxylate biosynthesis: 1, 1
- L-serine degradation: 1, 3
- Rapoport-Luebering glycolytic shunt: 1, 2
- L-tryptophan degradation II (via pyruvate): 1, 1
- D-serine degradation: 1, 1
- glycerol-3-phosphate to hydrogen peroxide electron transport: 1, 4
- D-arginine degradation: 1, 1
- starch degradation I: 1, 1
- L-cysteine biosynthesis II (tRNA-dependent): 1, 3
- triclosan resistance: 1, 1
- echinomycin and triostin A biosynthesis: 1, 2
- Arg/N-end rule pathway (eukaryotic): 1, 1
- protein S-nitrosylation and denitrosylation: 1, 1
- dimethyl sulfide degradation II (oxidation): 1, 1
- lupulone and humulone biosynthesis: 1, 1
- colupulone and cohumulone biosynthesis: 1, 1
- adlupulone and adhumulone biosynthesis: 1, 1
- firefly bioluminescence: 1, 2
- sulfide oxidation IV (metazoa): 1, 4
- petrobactin biosynthesis: 1, 1
- cyanuric acid degradation II: 1, 2
- urea degradation I: 1, 2
- cyanuric acid degradation I: 1, 2
- anandamide biosynthesis I: 1, 2
- toluene degradation II (aerobic) (via 4-methylcatechol): 1, 1
- pectin degradation I: 1, 1
- cytidylyl molybdenum cofactor sulfurylation: 1, 3
- cyanophycin metabolism: 1, 1
- acrylate degradation II: 1, 1
- Kdo transfer to lipid IVA (P. gingivalis): 1, 1
- gallate degradation I: 1, 1
- gallate degradation II: 1, 1
- trehalose biosynthesis V: 1, 1
- beta-alanine biosynthesis IV: 1, 1
- beta-alanine biosynthesis I: 1, 1
- gamma-glutamyl cycle: 1, 1
- sterculate biosynthesis: 1, 1
- L-histidine degradation V: 1, 1
- glycogen biosynthesis II (from UDP-D-Glucose): 1, 1
- 2-oxoisovalerate decarboxylation to isobutanoyl-CoA: 1, 2
- wax esters biosynthesis II: 1, 1
- alkane biosynthesis II: 1, 1
- long chain fatty acid ester synthesis (engineered): 1, 1
- long-chain fatty acid activation: 1, 1
- oleate beta-oxidation (isomerase-dependent, yeast): 1, 1
- petroselinate biosynthesis: 1, 1
- aromatic biogenic amine degradation (bacteria): 1, 2
- methylglyoxal degradation VI: 1, 1
- diethylphosphate degradation: 1, 2
- isopropylamine degradation: 1, 3
- octaprenyl diphosphate biosynthesis: 1, 1
- menaquinol-7 biosynthesis: 1, 1
- menaquinol-6 biosynthesis: 1, 1
- dibenzothiophene desulfurization: 1, 2
- sphingosine and sphingosine-1-phosphate metabolism: 1, 1
- ceramide and sphingolipid recycling and degradation (yeast): 1, 1
- stearate biosynthesis I (animals and fungi): 1, 1
- linoleate biosynthesis II (animals): 1, 1
- oleate biosynthesis I (plants): 1, 1
- dimethylsulfoniopropanoate biosynthesis II (Spartina): 1, 1
- dimethylsulfoniopropanoate biosynthesis I (Wollastonia): 1, 1
- arsenate detoxification III: 1, 2
- arsenic detoxification (yeast): 1, 2
- arsenic detoxification (plants): 1, 2
- oxalate degradation II: 1, 1
- DIBOA-glucoside biosynthesis: 1, 2
- guanylyl molybdenum cofactor biosynthesis: 1, 2
- taurine degradation IV: 1, 1
- L-alanine biosynthesis III: 1, 3
- tRNA-uridine 2-thiolation (mammalian mitochondria): 1, 3
- tRNA-uridine 2-thiolation (yeast mitochondria): 1, 3
- tRNA-uridine 2-thiolation (cytoplasmic): 1, 3
- tRNA-uridine 2-thiolation (thermophilic bacteria): 1, 3
- methanol oxidation to carbon dioxide: 1, 6
- nitrate reduction VIII (dissimilatory): 1, 7
- pyruvate fermentation to acetate VIII: 1, 1
- hydrogen oxidation I (aerobic): 1, 7
- GDP-D-glycero-alpha-D-manno-heptose biosynthesis: 1, 1
- candicidin biosynthesis: 1, 2
- muropeptide degradation: 1, 1
- hydrogen to trimethylamine N-oxide electron transfer: 1, 11
- glycerol-3-phosphate to cytochrome bo oxidase electron transfer: 1, 4
- pyruvate to cytochrome bd oxidase electron transfer: 1, 4
- NADH to cytochrome bo oxidase electron transfer II: 1, 13
- autoinducer AI-2 degradation: 1, 1
- cis-zeatin biosynthesis: 1, 1
- glucose degradation (oxidative): 1, 1
- alkylnitronates degradation: 1, 2
- 5'-deoxyadenosine degradation II: 1, 1
- methylphosphonate degradation II: 1, 2
- methylphosphonate degradation I: 1, 2
- chitobiose degradation: 1, 5
- proline to cytochrome bo oxidase electron transfer: 1, 1
- glutathione-glutaredoxin redox reactions: 1, 2
- succinate to plastoquinol oxidase: 1, 4
- succinate to chytochrome c oxidase via cytochrome c6: 1, 4
- succinate to cytochrome c oxidase via plastocyanin: 1, 4
- leukotriene biosynthesis: 1, 1
- L-methionine degradation I (to L-homocysteine): 1, 1
- 2'-deoxymugineic acid phytosiderophore biosynthesis: 1, 1
- ethylene biosynthesis I (plants): 1, 1
- S-adenosyl-L-methionine biosynthesis: 1, 1
- spermine biosynthesis: 1, 1
- sedoheptulose bisphosphate bypass: 1, 2
- sphingolipid biosynthesis (plants): 1, 1
- ceramide de novo biosynthesis: 1, 1
- N-3-oxalyl-L-2,3-diaminopropanoate biosynthesis: 1, 1
- D-cycloserine biosynthesis: 1, 1
- D-sorbitol degradation II: 1, 1
- L-sorbose degradation: 1, 1
- pyruvate fermentation to acetate VI: 1, 2
- succinate to cytochrome bo oxidase electron transfer: 1, 5
- dissimilatory sulfate reduction I (to hydrogen sufide)): 1, 2
- assimilatory sulfate reduction II: 1, 2
- sulfite oxidation III: 1, 2
- ethylene biosynthesis III (microbes): 1, 3
- thiamine diphosphate biosynthesis IV (eukaryotes): 1, 1
- acyl-CoA hydrolysis: 1, 3
- thioredoxin pathway: 1, 1
- thiosulfate disproportionation IV (rhodanese): 1, 4
- L-threonine degradation V: 1, 3
- aminopropanol phosphate biosynthesis II: 1, 1
- L-threonine degradation III (to methylglyoxal): 1, 1
- glycine biosynthesis IV: 1, 1
- oleandomycin activation/inactivation: 1, 2
- trehalose biosynthesis II: 1, 1
- trehalose biosynthesis III: 1, 1
- L-tryptophan degradation XIII (Stickland reaction): 1, 1
- indole-3-acetate biosynthesis VI (bacteria): 1, 1
- L-tryptophan degradation IV (via indole-3-lactate): 1, 1
- L-tryptophan degradation VIII (to tryptophol): 1, 1
- indole-3-acetate biosynthesis II: 1, 1
- L-tyrosine degradation V (Stickland reaction): 1, 2
- L-tyrosine degradation III: 1, 2
- rosmarinic acid biosynthesis I: 1, 2
- (S)-reticuline biosynthesis I: 1, 2
- L-tyrosine degradation I: 1, 2
- 4-hydroxyphenylpyruvate biosynthesis: 1, 2
- L-tyrosine degradation IV (to 4-methylphenol): 1, 2
- L-tyrosine degradation II: 1, 2
- atromentin biosynthesis: 1, 2
- 4-hydroxybenzoate biosynthesis I (eukaryotes): 1, 2
- colanic acid building blocks biosynthesis: 1, 1
- superpathway of UDP-glucose-derived O-antigen building blocks biosynthesis: 1, 1
- UDP-alpha-D-galactose biosynthesis: 1, 1
- mycolyl-arabinogalactan-peptidoglycan complex biosynthesis: 1, 1
- UDP-alpha-D-glucuronate biosynthesis (from UDP-glucose): 1, 1
- teichuronic acid biosynthesis (B. subtilis 168): 1, 1
- pyrimidine nucleobases salvage I: 1, 1
- allantoin degradation to glyoxylate II: 1, 1
- allantoin degradation to glyoxylate I: 1, 1
- allantoin degradation to glyoxylate III: 1, 1
- heme b biosynthesis IV (Gram-positive bacteria): 1, 1
- xylitol degradation: 1, 1
- D-arabitol degradation: 1, 1